One subsystem of reconA (resendislab/Modeling_Heterogeneity_Cancer_Metabolism_MICOM), a genome-scale metabolic model of Homo sapiens: 10 reactions.

- cytidine [cytoplasm] <-> cytidine [nucleus]. cytidine  transport in nucleus, no gene assigned.
- dATP(4-) [cytoplasm] <-> dATP(4-) [nucleus]. dATP diffusion in nucleus, no gene assigned.
- dCTP [cytoplasm] <-> dCTP [nucleus]. dCTP diffusion in nucleus, no gene assigned.
- dGTP [cytoplasm] <-> dGTP [nucleus]. dGTP diffusion in nucleus, no gene assigned.
- dTTP(4-) [cytoplasm] <-> dTTP(4-) [nucleus]. dTTP diffusion in nucleus, no gene assigned.
- H2O [nucleus] <-> H2O [cytoplasm]. H2O transport, nuclear, no gene assigned.
- ammonium [cytoplasm] <-> ammonium [nucleus]. ammonia nuclear transport, no gene assigned.
- phosphate [nucleus] <-> phosphate [cytoplasm]. phosphate transport, nuclear, no gene assigned.
- uridine [cytoplasm] <-> uridine [nucleus]. uridine  transport in nucleus, no gene assigned.
- diphosphate(3-) [cytoplasm] <-> diphosphate(3-) [nucleus]. Transport reaction (EC 1.3.1.27), no gene assigned.

Subsystem: Transport, nuclear